# 2-Oxocarboxylic acid metabolism - Piscinibacterium candidicorallinum
KEGG pathway pcaz01210
Organism: Piscinibacterium candidicorallinum (Prokaryotes > Bacteria > Betaproteobacteria > Piscinibacterium)
The steps and any description are KEGG's general ones. This genome's genes are matched to them by orthology.
Only part of this genome's gene assignments is listed here.
Class: Pathway map

[Valine/isoleucine biosynthesis, pyruvate => valine / 2-oxobutanoate => isoleucine (module M00019, complete in this genome)]
Step 1: Pyruvate => (S)-2-Acetolactate. (S)-2-Acetolactate + CO2 <=> 2 Pyruvate (R00226, EC 2.2.1.6). Catalysed by acetolactate synthase I/II/III large subunit: ACMDW7_10785; acetolactate synthase I/III small subunit: ilvN (ACMDW7_10780).
Step 2: (S)-2-Acetolactate <=> 3-Hydroxy-3-methyl-2-oxobutanoic acid (R05071, EC 1.1.1.86). Catalysed by ketol-acid reductoisomerase: ilvC (ACMDW7_10775).
Step 3: 3-Hydroxy-3-methyl-2-oxobutanoic acid => (R)-2,3-Dihydroxy-3-methylbutanoate. (R)-2,3-Dihydroxy-3-methylbutanoate + NADP+ <=> 3-Hydroxy-3-methyl-2-oxobutanoic acid + NADPH + H+ (R04440, EC 1.1.1.86). Catalysed by ketol-acid reductoisomerase: ilvC.
  Alternative to steps 2-3: (S)-2-Acetolactate => (R)-2,3-Dihydroxy-3-methylbutanoate. (R)-2,3-Dihydroxy-3-methylbutanoate + NADP+ <=> (S)-2-Acetolactate + NADPH + H+ (R04439, EC 1.1.1.86). Catalysed by ketol-acid reductoisomerase: ilvC.
Step 4: (R)-2,3-Dihydroxy-3-methylbutanoate => 3-Methyl-2-oxobutanoic acid. (R)-2,3-Dihydroxy-3-methylbutanoate <=> 3-Methyl-2-oxobutanoic acid + H2O (R04441, EC 4.2.1.9). Catalysed by dihydroxy-acid dehydratase: ilvD (ACMDW7_05915).
Step 5: 3-Methyl-2-oxobutanoic acid <=> L-Valine. L-Valine + 2-Oxoglutarate <=> 3-Methyl-2-oxobutanoic acid + L-Glutamate (R01214, EC 2.6.1.42). Catalysed by branched-chain amino acid aminotransferase: ACMDW7_12045.
Step 6: New starting compound: 2-Oxobutanoate => (S)-2-Aceto-2-hydroxybutanoate. Pyruvate + 2-Oxobutanoate <=> (S)-2-Aceto-2-hydroxybutanoate + CO2 (R08648, EC 2.2.1.6). Catalysed by acetolactate synthase I/II/III large subunit: ACMDW7_10785; acetolactate synthase I/III small subunit: ilvN.
Step 7: (S)-2-Aceto-2-hydroxybutanoate <=> (R)-3-Hydroxy-3-methyl-2-oxopentanoate (R05069, EC 1.1.1.86). Catalysed by ketol-acid reductoisomerase: ilvC.
Step 8: (R)-3-Hydroxy-3-methyl-2-oxopentanoate => (R)-2,3-Dihydroxy-3-methylpentanoate. (R)-2,3-Dihydroxy-3-methylpentanoate + NADP+ <=> (R)-3-Hydroxy-3-methyl-2-oxopentanoate + NADPH + H+ (R05068, EC 1.1.1.86). Catalysed by ketol-acid reductoisomerase: ilvC.
Step 9: (R)-2,3-Dihydroxy-3-methylpentanoate => (S)-3-Methyl-2-oxopentanoic acid. (R)-2,3-Dihydroxy-3-methylpentanoate <=> (S)-3-Methyl-2-oxopentanoic acid + H2O (R05070, EC 4.2.1.9). Catalysed by dihydroxy-acid dehydratase: ilvD.
Step 10: (S)-3-Methyl-2-oxopentanoic acid <=> L-Isoleucine. L-Isoleucine + 2-Oxoglutarate <=> (S)-3-Methyl-2-oxopentanoic acid + L-Glutamate (R02199, EC 2.6.1.42). Catalysed by branched-chain amino acid aminotransferase: ACMDW7_12045.

[Ornithine biosynthesis, glutamate => ornithine (module M00028, complete in this genome)]
Step 1: L-Glutamate => N-Acetyl-L-glutamate. Acetyl-CoA + L-Glutamate <=> CoA + N-Acetyl-L-glutamate (R00259, EC 2.3.1.1). Catalysed by amino-acid N-acetyltransferase: argA (ACMDW7_09865).
Step 2: N-Acetyl-L-glutamate => N-Acetyl-L-glutamate 5-phosphate. ATP + N-Acetyl-L-glutamate <=> ADP + N-Acetyl-L-glutamate 5-phosphate (R02649, EC 2.7.2.8). Catalysed by acetylglutamate kinase: argB (ACMDW7_02170).
Step 3: N-Acetyl-L-glutamate 5-phosphate => N-Acetyl-L-glutamate 5-semialdehyde. N-Acetyl-L-glutamate 5-semialdehyde + Orthophosphate + NADP+ <=> N-Acetyl-L-glutamate 5-phosphate + NADPH + H+ (R03443, EC 1.2.1.38). Catalysed by N-acetyl-gamma-glutamyl-phosphate reductase: argC (ACMDW7_03310).
Step 4: N-Acetyl-L-glutamate 5-semialdehyde => N-Acetylornithine. Reaction R02283.
Step 5: N-Acetylornithine => L-Ornithine. N-Acetylornithine + H2O <=> Acetate + L-Ornithine (R00669, EC 3.5.1.16). Catalysed by acetylornithine deacetylase: argE (ACMDW7_03370).

[Citrate cycle, first carbon oxidation, oxaloacetate => 2-oxoglutarate (module M00010, complete in this genome)]
Step 1: Oxaloacetate + Acetyl-CoA => Citrate. Citrate + CoA <=> Acetyl-CoA + H2O + Oxaloacetate (R00351, EC 2.3.3.1, 2.3.3.5). Catalysed by citrate synthase: gltA (ACMDW7_07330); 2-methylcitrate synthase: prpC (ACMDW7_07275).
Step 2: Citrate => Isocitrate. Citrate <=> cis-Aconitate + H2O (R01325, EC 4.2.1.3). Catalysed by aconitate hydratase A / 2-methylisocitrate dehydratase: acnA (ACMDW7_07255). Then: Isocitrate <=> cis-Aconitate + H2O (R01900, EC 4.2.1.3). Catalysed by aconitate hydratase A / 2-methylisocitrate dehydratase: acnA. Alternatively: Citrate <=> Isocitrate (R01324, EC 4.2.1.3). Catalysed by aconitate hydratase A / 2-methylisocitrate dehydratase: acnA.
Step 3: Isocitrate => 2-Oxoglutarate. Reaction R01899 then R00268 or R00267 or R00709.

[Leucine biosynthesis, 2-oxoisovalerate => 2-oxoisocaproate (module M00432, complete in this genome)]
Step 1: 3-Methyl-2-oxobutanoic acid + Acetyl-CoA => alpha-Isopropylmalate. Reaction R01213.
Step 2: alpha-Isopropylmalate => (2R,3S)-3-Isopropylmalate. alpha-Isopropylmalate <=> 2-Isopropylmaleate + H2O (R03968, EC 4.2.1.33). Catalysed by 3-isopropylmalate/(R)-2-methylmalate dehydratase large subunit: leuC (ACMDW7_11155); 3-isopropylmalate/(R)-2-methylmalate dehydratase small subunit: leuD (ACMDW7_11150). Then: (2R,3S)-3-Isopropylmalate <=> 2-Isopropylmaleate + H2O (R04001, EC 4.2.1.33). Catalysed by 3-isopropylmalate/(R)-2-methylmalate dehydratase large subunit: leuC; 3-isopropylmalate/(R)-2-methylmalate dehydratase small subunit: leuD.
Step 3: (2R,3S)-3-Isopropylmalate => 4-Methyl-2-oxopentanoate. (2R,3S)-3-Isopropylmalate + NAD+ <=> (2S)-2-Isopropyl-3-oxosuccinate + NADH + H+ (R04426, EC 1.1.1.85). Catalysed by 3-isopropylmalate dehydrogenase: leuB (ACMDW7_11145). Then: 4-Methyl-2-oxopentanoate + CO2 <=> (2S)-2-Isopropyl-3-oxosuccinate (R01652). Non-enzymatic.

[Isoleucine biosynthesis, pyruvate => 2-oxobutanoate (module M00535, partly present)]
Step 1: Pyruvate => (R)-2-Methylmalate. Reaction R07399.
Step 2: (R)-2-Methylmalate => 2-Methylmaleate. (R)-2-Methylmalate <=> 2-Methylmaleate + H2O (R03896, EC 4.2.1.35). Catalysed by 3-isopropylmalate/(R)-2-methylmalate dehydratase large subunit: leuC; 3-isopropylmalate/(R)-2-methylmalate dehydratase small subunit: leuD.
Step 3: 2-Methylmaleate => D-erythro-3-Methylmalate. 2-Methylmaleate + H2O <=> D-erythro-3-Methylmalate (R03898, EC 4.2.1.35). Catalysed by 3-isopropylmalate/(R)-2-methylmalate dehydratase large subunit: leuC; 3-isopropylmalate/(R)-2-methylmalate dehydratase small subunit: leuD.
Step 4: D-erythro-3-Methylmalate => 2-Oxobutanoate. 2-Oxobutanoate + CO2 + NADH + H+ <=> D-erythro-3-Methylmalate + NAD+ (R00994, EC 1.1.1.85). Catalysed by 3-isopropylmalate dehydrogenase: leuB.

[Further reactions]
  4-Phospho-L-aspartate => L-Aspartate 4-semialdehyde. L-Aspartate 4-semialdehyde + Orthophosphate + NADP+ <=> 4-Phospho-L-aspartate + NADPH + H+ (R02291, EC 1.2.1.11). Catalysed by aspartate-semialdehyde dehydrogenase: asd (ACMDW7_11140).
  2-Oxoglutarate => Succinyl-CoA. 2-Oxoglutarate + CoA + NAD+ <=> Succinyl-CoA + CO2 + NADH + H+ (R08549, EC 1.2.1.105). Catalysed by dihydrolipoyl dehydrogenase: lpdA (ACMDW7_07345), lpdA (ACMDW7_09900); 2-oxoglutarate dehydrogenase E2 component (dihydrolipoamide succinyltransferase): odhB (ACMDW7_07340).
  2-Oxoadipate => Glutaryl-CoA. 2-Oxoadipate + CoA + NAD+ <=> Glutaryl-CoA + CO2 + NADH + H+ (R01933, EC 1.2.1.-). Catalysed by dihydrolipoyl dehydrogenase: lpdA; 2-oxoglutarate dehydrogenase E2 component (dihydrolipoamide succinyltransferase): odhB.
  2-Oxoadipate <=> L-2-Aminoadipate. L-2-Aminoadipate + 2-Oxoglutarate <=> 2-Oxoadipate + L-Glutamate (R01939, EC 2.6.1.39). Catalysed by 2-aminoadipate transaminase: ACMDW7_16385.
  Pyruvate => Acetyl-CoA. Pyruvate + CoA + NAD+ <=> Acetyl-CoA + CO2 + NADH + H+ (R00209, EC 1.2.1.104). Catalysed by pyruvate dehydrogenase E1 component: mdeB (ACMDW7_04775), aceE (ACMDW7_09915); dihydrolipoyl dehydrogenase: lpdA; pyruvate dehydrogenase E2 component (dihydrolipoyllysine-residue acetyltransferase): aceF (ACMDW7_09910).
  3-Methyl-2-oxobutanoic acid => 2-Methylpropanoyl-CoA. 3-Methyl-2-oxobutanoic acid + CoA + NAD+ <=> 2-Methylpropanoyl-CoA + CO2 + NADH + H+ (R01210, EC 1.2.1.25). Catalysed by dihydrolipoyl dehydrogenase: lpdA.
  2-Oxobutanoate <=> (S)-2-Aminobutanoate. (S)-2-Aminobutanoate + 2-Oxoglutarate <=> 2-Oxobutanoate + L-Glutamate (R10991, EC 2.6.1.42). Catalysed by branched-chain amino acid aminotransferase: ACMDW7_12045.
  (S)-3-Methyl-2-oxopentanoic acid => (S)-2-Methylbutanoyl-CoA. (S)-3-Methyl-2-oxopentanoic acid + CoA + NAD+ <=> (S)-2-Methylbutanoyl-CoA + CO2 + NADH + H+ (R03171, EC 1.2.1.25). Catalysed by dihydrolipoyl dehydrogenase: lpdA.
  alpha-Isopropylmalate => (2R,3S)-3-Isopropylmalate. (2R,3S)-3-Isopropylmalate <=> alpha-Isopropylmalate (R10170, EC 4.2.1.33). Catalysed by 3-isopropylmalate/(R)-2-methylmalate dehydratase large subunit: leuC; 3-isopropylmalate/(R)-2-methylmalate dehydratase small subunit: leuD.
  (2R,3S)-3-Isopropylmalate => 4-Methyl-2-oxopentanoate. (2R,3S)-3-Isopropylmalate + NAD+ <=> 4-Methyl-2-oxopentanoate + CO2 + NADH + H+ (R10052, EC 1.1.1.85). Catalysed by 3-isopropylmalate dehydrogenase: leuB.
  4-Methyl-2-oxopentanoate <=> L-Leucine. L-Leucine + 2-Oxoglutarate <=> 4-Methyl-2-oxopentanoate + L-Glutamate (R01090, EC 2.6.1.42). Catalysed by branched-chain amino acid aminotransferase: ACMDW7_12045.
  4-Methyl-2-oxopentanoate => 3-Methylbutanoyl-CoA. 4-Methyl-2-oxopentanoate + CoA + NAD+ <=> 3-Methylbutanoyl-CoA + CO2 + NADH + H+ (R01651, EC 1.2.1.25). Catalysed by dihydrolipoyl dehydrogenase: lpdA.
  L-Alanine <=> Pyruvate. L-Alanine + Glyoxylate <=> Pyruvate + Glycine (R00369, EC 2.6.1.-). Catalysed by 2-aminoadipate transaminase: ACMDW7_16385.
  2-(2'-Methylthio)ethylmalic acid <=> 3-(2'-Methylthio)ethylmalic acid (R08620, EC 4.2.1.170). Catalysed by 3-isopropylmalate/(R)-2-methylmalate dehydratase large subunit: leuC.
  Links 2-Oxo-5-methylthiopentanoic acid and Homomethionine. 2-Oxo-5-methylthiopentanoic acid + L-Amino acid <=> Homomethionine + 2-Oxo acid (R08622, EC 2.6.1.-). Catalysed by branched-chain amino acid aminotransferase: ACMDW7_12045.
  2-(3'-Methylthio)propylmalic acid <=> 3-(3'-Methylthio)propylmalic acid (R08624, EC 4.2.1.170). Catalysed by 3-isopropylmalate/(R)-2-methylmalate dehydratase large subunit: leuC.
  Links 2-Oxo-6-methylthiohexanoic acid and Dihomomethionine. 2-Oxo-6-methylthiohexanoic acid + L-Amino acid <=> Dihomomethionine + 2-Oxo acid (R08626, EC 2.6.1.-). Catalysed by branched-chain amino acid aminotransferase: ACMDW7_12045.
  2-(4'-Methylthio)butylmalic acid <=> 3-(4'-Methylthio)butylmalic acid (R08628, EC 4.2.1.170). Catalysed by 3-isopropylmalate/(R)-2-methylmalate dehydratase large subunit: leuC.
  2-(5'-Methylthio)pentylmalic acid <=> 3-(5'-Methylthio)pentylmalic acid (R08634, EC 4.2.1.170). Catalysed by 3-isopropylmalate/(R)-2-methylmalate dehydratase large subunit: leuC.
  2-(6'-Methylthio)hexylmalic acid <=> 3-(6'-Methylthio)hexylmalic acid (R08641, EC 4.2.1.170). Catalysed by 3-isopropylmalate/(R)-2-methylmalate dehydratase large subunit: leuC.
  2-(7'-Methylthio)heptylmalic acid <=> 3-(7'-Methylthio)heptylmalic acid (R08645, EC 4.2.1.170). Catalysed by 3-isopropylmalate/(R)-2-methylmalate dehydratase large subunit: leuC.

[Modules complete in this genome]
  Valine/isoleucine biosynthesis, pyruvate => valine / 2-oxobutanoate => isoleucine (M00019)
  Ornithine biosynthesis, glutamate => ornithine (M00028)
  Citrate cycle, first carbon oxidation, oxaloacetate => 2-oxoglutarate (M00010)
  Citrate cycle, second carbon oxidation, 2-oxoglutarate => oxaloacetate (M00011)
  Leucine biosynthesis, 2-oxoisovalerate => 2-oxoisocaproate (M00432)
  Pyruvate oxidation, pyruvate => acetyl-CoA (M00307)
